# Cardiolipin Biosynthesis CL(i-15:0/i-17:0/i-19:0/23:0) (PW550170)

Organism: Mus musculus
Category: Metabolic
Propagated by homology from PW478180

## Reactions among these elements
1. Dihydroxyacetone phosphate + NADH => Glycerol 3-phosphate + NAD; catalyst: Glycerol-3-phosphate dehydrogenase [NAD(+)], cytoplasmic (Gpd1)
2. Isopentadecanoyl-CoA + Glycerol 3-phosphate => Coenzyme A + LysoPA(i-15:0/0:0); catalyst: Glycerol-3-phosphate acyltransferase

## Proteins
Glycerol-3-phosphate dehydrogenase [NAD(+)], cytoplasmic (Gpd1, P13707); Glycerol-3-phosphate dehydrogenase [NAD(+)], cytoplasmic (Gpd1, Q5DTS5); 1-Acyl-sn-glycerol-3-phosphate acyltransferase epsilon (Agpat5, Q9D1E8); 1-acyl-sn-glycerol-3-phosphate acyltransferase epsilon (Agpat5, Q8CGN6); Phosphatidate cytidylyltransferase 2 (Cds2, Q99L43); Phosphatidate cytidylyltransferase 2 (Cds2, Q6NSU1); CDP-diacylglycerol--glycerol-3-phosphate 3-phosphatidyltransferase, mitochondrial (Pgs1, Q8BHF7); CDP-diacylglycerol--glycerol-3-phosphate 3-phosphatidyltransferase, mitochondrial (Pgs1, Q8R4R7); Phosphatidylglycerophosphatase and protein-tyrosine phosphatase 1 (Ptpmt1, Q66GT5); Phosphatidylglycerophosphatase and protein-tyrosine phosphatase 1 (Ptpmt1, Q9D622); Glycerol-3-phosphate acyltransferase; Cardiolipin synthase

## Genes in the diagram
Gpam, Crls1

## Metabolites
CDP-DG(i-15:0/i-17:0); Coenzyme A; Cytidine monophosphate; Cytidine triphosphate; Dihydroxyacetone phosphate; Glycerol 3-phosphate; Hydrogen Ion; Isoheptadecanoyl-CoA; Isopentadecanoyl-CoA; LysoPA(i-15:0/0:0); NAD; NADH; PA(i-15:0/i-17:0); PG(16:0/16:0); Phosphate; Pyrophosphate; Water

## Summary
Cardiolipin (CL) is an important component of the inner mitochondrial membrane where it constitutes about 20% of the total lipid composition. It is essential for the optimal function of numerous enzymes that are involved in mitochondrial energy metabolism (Wikipedia). Cardiolipin biosynthesis occurs mainly in the mitochondria, but there also exists an alternative synthesis route for CDP-diacylglycerol that takes place in the endoplasmic reticulum. This second route may supplement this pathway. All membrane-localized enzymes are coloured dark green in the image. First, dihydroxyacetone phosphate (or glycerone phosphate) from glycolysis is used by the cytosolic enzyme glycerol-3-phosphate dehydrogenase [NAD(+)] to synthesize sn-glycerol 3-phosphate. Second, the mitochondrial outer membrane enzyme glycerol-3-phosphate acyltransferase esterifies an acyl-group to the sn-1 position of sn-glycerol 3-phosphate to form 1-acyl-sn-glycerol 3-phosphate (lysophosphatidic acid or LPA). Third, the enzyme 1-acyl-sn-glycerol-3-phosphate acyltransferase converts LPA into phosphatidic acid (PA or 1,2-diacyl-sn-glycerol 3-phosphate) by esterifying an acyl-group to the sn-2 position of the glycerol backbone. PA is then transferred to the inner mitochondrial membrane to continue cardiolipin synthesis. Fourth, magnesium-dependent phosphatidate cytidylyltransferase catalyzes the conversion of PA into CDP-diacylglycerol. Fifth, CDP-diacylglycerol--glycerol-3-phosphate 3-phosphatidyltransferase synthesizes phosphatidylglycerophosphate (PGP). Sixth, phosphatidylglycerophosphatase and protein-tyrosine phosphatase dephosphorylates PGP to form phosphatidylglycerol (PG). Last, cardiolipin synthase catalyzes the synthesis of cardiolipin by transferring a phosphatidyl group from a second CDP-diacylglycerol to PG. It requires a divalent metal cation cofactor.